AGORA 1.03 Staphylococcus capitis CR0101: Galactose metabolism
Organism: Staphylococcus capitis CR0101
5 reactions and 6 genes.

1. 6-phospho-beta-galactosidase (6PGALSZ2i)
   H2O + Lactose 6-phosphate -> 6-Phospho-D-galactose + beta D-glucose  (cytosol)
   Genes: g.209242.CDS.2364

2. galactose-6-phosphate isomerase (GAL6PI)
   6-Phospho-D-galactose <-> D-Tagatose 6-phosphate  (cytosol)
   Genes: g.209242.CDS.2129 or g.209242.CDS.2212

3. 2-dehydro-3-deoxy-6-phosphogalactonate aldolase (DDPGALA), EC 4.1.2.21, 4.1.2.55
   2-Dehydro-3-deoxy-D-galactonate 6-phosphate <-> Glyceraldehyde 3-phosphate + pyruvate  (cytosol)
   Genes: g.209242.CDS.1421

4. Tagatose-bisphosphate aldolase (TGBPA), EC 4.1.2.40
   D-Tagatose 1,6-biphosphate <-> Dihydroxyacetone phosphate + Glyceraldehyde 3-phosphate  (cytosol)
   Genes: g.209242.CDS.2157

5. UTP-Glucose-1-Phosphate Uridylyltransferase (GALU)
   D-Glucose 1-phosphate + H+ + UTP <-> Diphosphate + UDPglucose  (cytosol)
   Genes: g.209242.CDS.2058

Genes: g.209242.CDS.2364, g.209242.CDS.1421, g.209242.CDS.2129, g.209242.CDS.2212, g.209242.CDS.2058, g.209242.CDS.2157